Terpenoid backbone biosynthesis in Salmonella enterica subsp enterica serovar Paratyphi A str AKU 12601
Subsystem of AGORA2 Salmonella enterica subsp enterica serovar Paratyphi A str AKU 12601, a genome-scale metabolic model of Salmonella enterica subsp enterica serovar Paratyphi A str AKU 12601, version 2.01. It holds 15 reactions and 9 genes.

1. 1-deoxy-D-xylulose 5-phosphate synthase, EC 4.1.3.37
   Glyceraldehyde 3-phosphate + H+ + Pyruvate => CO2 + 1-deoxy-D-xylulose 5-phosphate  (cytosol)
   Genes: 554290.9.2451.peg

2. 1-deoxy-D-xylulose reductoisomerase, reversible, EC 1.1.1.267
   1-deoxy-D-xylulose 5-phosphate + H+ + NADPH <=> 2-C-methyl-D-erythritol 4-phosphate + NADP+  (cytosol)
   Genes: SSPA_RS01140

3. 2-C-methyl-D-erythritol 4-phosphate cytidylyltransferase, EC 2.7.7.60
   2-C-methyl-D-erythritol 4-phosphate + CTP + H+ => 4-(cytidine 5-diphospho)-2-C-methyl-D-erythritol + Diphosphate  (cytosol)
   Genes: SSPA_RS14135

4. 4-(cytidine 5-diphospho)-2-C-methyl-D-erythritol kinase, EC 2.7.1.148
   4-(cytidine 5-diphospho)-2-C-methyl-D-erythritol + ATP => 2-phospho-4-(cytidine 5-diphospho)-2-C-methyl-D-erythritol + ADP + H+  (cytosol)
   Genes: SSPA_RS05465

5. 2-C-methyl-D-erythritol 2,4-cyclodiphosphate synthase, EC 4.6.1.12
   2-phospho-4-(cytidine 5-diphospho)-2-C-methyl-D-erythritol => 2-C-methyl-D-erythritol 2,4-cyclodiphosphate + CMP  (cytosol)
   Genes: SSPA_RS14130

6. 2C-methyl-D-erythritol 2,4 cyclodiphosphate dehydratase, EC 1.17.7.1
   2-C-methyl-D-erythritol 2,4-cyclodiphosphate + NADH => 1-hydroxy-2-methyl-2-(E)-butenyl 4-diphosphate + H2O + NAD+  (cytosol)
   Genes: SSPA_RS01705

7. 1-hydroxy-2-methyl-2-(E)-butenyl 4-diphosphate reductase (dmpp), EC 1.17.1.2
   1-hydroxy-2-methyl-2-(E)-butenyl 4-diphosphate + H+ + NADH => Dimethylallyl diphosphate + H2O + NAD+  (cytosol)
   Genes: SSPA_RS00250

8. 4-hydroxy-3-methylbut-2-enyl diphosphate reductase (NADP), reversible, EC 1.17.1.2
   1-hydroxy-2-methyl-2-(E)-butenyl 4-diphosphate + H+ + NADPH <=> Dimethylallyl diphosphate + H2O + NADP+  (cytosol)
   Genes: SSPA_RS00250

9. 1-hydroxy-2-methyl-2-(E)-butenyl 4-diphosphate reductase (ipdp), EC 1.17.1.2
   1-hydroxy-2-methyl-2-(E)-butenyl 4-diphosphate + H+ + NADH => H2O + Isopentenyl diphosphate + NAD+  (cytosol)
   Genes: SSPA_RS00250

10. geranylgeranyltranstransferase, EC 2.5.1.81
   2-trans,6-trans,10-trans-geranylgeranyl diphosphate(3-) + Isopentenyl diphosphate => all-trans-Pentaprenyl diphosphate + Diphosphate  (cytosol)
   Genes: SSPA_RS16060

11. trans-pentaprenyltranstransferase, EC 2.5.1.90
   Isopentenyl diphosphate + all-trans-Pentaprenyl diphosphate => all-trans-Hexaprenyl diphosphate + Diphosphate  (cytosol)
   Genes: SSPA_RS16060

12. trans-hexaprenyltranstransferase, EC 2.5.1.30
   all-trans-Hexaprenyl diphosphate + Isopentenyl diphosphate => all-trans-Heptaprenyl diphosphate + Diphosphate  (cytosol)
   Genes: SSPA_RS16060

13. all-trans-Heptaprenyltransferase, EC 2.5.1.90
   all-trans-Heptaprenyl diphosphate + Isopentenyl diphosphate => all-trans-Octaprenyl diphosphate + Diphosphate  (cytosol)
   Genes: SSPA_RS16060

14. isopentenyl-diphosphateNAD(P)+ oxidoreductase, EC 1.17.1.2
   1-hydroxy-2-methyl-2-(E)-butenyl 4-diphosphate + H+ + NADPH => H2O + Isopentenyl diphosphate + NADP+  (cytosol)
   Genes: SSPA_RS00250

15. solanesyl-diphosphate:4-hydroxybenzoate nonaprenyltransferase
   4-hydroxybenzoate + all-trans-Nonaprenyl diphosphate; solanesyl diphosphate <=> Nonaprenyl-4-hydroxybenzoate + Diphosphate  (cytosol)
   Genes: SSPA_RS20485